One subsystem of Generated by homology with MetaCyc database (JunGeng/Microbiota-D3), a genome-scale metabolic model of Coprococcus eutactus ATCC 27759: 3 reactions and 5 genes.

1. phosphoribosylaminemdashglycine ligase;phosphoribosylglycinamidine synthetase;phosphoribosylglycinamide ligase, EC 6.3.4.13
   5-phospho-beta-D-ribosylamine + ATP + glycine → N1-(5-phospho-beta-D-ribosyl)glycinamide + ADP + H+ + phosphate  (system)
   Genes: purD [WP_004849070.1] or purN [WP_004849072.1]

2. phosphoribosylformylglycinamidine cyclo-ligase;phosphoribosylformylglycinamide cyclo-ligase;phosphoribosylaminoimidazole synthetase, EC 6.3.3.1
   2-(formamido)-N1-(5-phospho-beta-D-ribosyl)acetamidine + ATP → 5-amino-1-(5-phospho-beta-D-ribosyl)imidazole + ADP + H+ + phosphate  (system)
   Genes: purN [WP_004849072.1] or purM [WP_004849073.1]

3. amidophosphoribosyltransferase;phosphoribosylpyrophosphate amidotransferase, EC 2.4.2.14
   5-phospho-beta-D-ribosylamine + L-glutamate + diphosphate ⇌ L-glutamine + 5-phospho-alpha-D-ribose 1-diphosphate + H2O  (system)
   Genes: purF [WP_004849634.1] or NQ536_RS10275 [WP_022058320.1]

Genes: purD, purN, purM, purF, NQ536_RS10275

Subsystem: superpathway of 5-aminoimidazole ribonucleotide biosynthesis